One subsystem of SRR9206127.asm1 (Gibbons-Lab/2021_microbiome_course_data), a genome-scale metabolic model of an organism or community that the file does not name: 50 reactions and 35 genes.
The model file names no subsystems; reactions are grouped by the subsystem or pathway that their identifiers have in BiGG, VMH, KEGG or MetaCyc, so a group may be only a fragment of its pathway.

- Calcium [cytosol] + Sodium [periplasm] <=> Calcium [periplasm] + Sodium [cytosol]. Calcium / sodium antiporter (1:1), encoded by k141_1_25.
- ATP [cytosol] + Fe2+ [periplasm] + H2O [cytosol] => ADP [cytosol] + Fe2+ [cytosol] + H+ [cytosol] + Phosphate [cytosol]. Iron (II) transport via ABC system (periplasm), encoded by k141_49_44 or (k141_38_143 and k141_55_77).
- 4 Fe2+ + 4 H+ + O2 => 4 Iron (Fe3+) + 2 H2O in the cytosol. Ferroxidase (EC 1.16.3.1), encoded by k141_63_119.
- Fe2+ [periplasm] + H+ [periplasm] => Fe2+ [cytosol] + H+ [cytosol]. Iron (II) transport in via proton symport (periplasm), encoded by k141_37_2.
- Fe2+ [periplasm] => Fe2+ [cytosol]. Iron (+2) transport in via permease (no H+), encoded by k141_1_24.
- ATP [cytosol] + Fe(III)dicitrate [periplasm] + H2O [cytosol] => ADP [cytosol] + 2 Citrate [cytosol] + Iron (Fe3+) [cytosol] + H+ [cytosol] + Phosphate [cytosol]. Iron transport from ferric-dicitrate via ABC system (periplasm), encoded by k141_64_298 or (k141_55_76 and k141_55_77).
- ATP [cytosol] + Fe-enterobactin [periplasm] + H2O [cytosol] => ADP [cytosol] + Fe-enterobactin [cytosol] + H+ [cytosol] + Phosphate [cytosol]. Fe-enterobactin transport via ABC system (periplasm) (EC 3.6.3.34), encoded by k141_55_76 and k141_55_77.
- 2 Fe-enterobactin + Reduced FMN => 2 Enterochelin + 2 Fe2+ + FMN C17H19N4O9P + 2 H+ in the cytosol. Fe-enterobactin reduction (Fe(III)-unloading), no gene assigned.
- Enterochelin [periplasm] + H+ [periplasm] => Enterochelin [extracellular space] + H+ [cytosol]. Enterochelin transport (secretion periplasm), no gene assigned.
- 4 Fe2+ + 4 H+ + O2 => 4 Iron (Fe3+) + 2 H2O in the periplasm. Ferroxidase (EC 1.16.3.1), no gene assigned.
- ATP [cytosol] + Iron (Fe3+) [periplasm] + H2O [cytosol] => ADP [cytosol] + Iron (Fe3+) [cytosol] + H+ [cytosol] + Phosphate [cytosol]. Iron (III) transport via ABC system (periplasm to cytoplasm) (EC 3.6.3.30), encoded by k141_38_46 or (k141_38_46 and k141_64_298).
- ATP [cytosol] + H2O [cytosol] + Mercury charged 2 [cytosol] => ADP [cytosol] + H+ [cytosol] + Mercury charged 2 [periplasm] + Phosphate [cytosol]. Mercury (Hg+2) ABC transporter (periplasm), encoded by k141_63_198 or k141_63_93.
- Magnesium [periplasm] => Magnesium [cytosol]. Magnesium (+2) transport in via diffusion, encoded by k141_42_34.
- ATP [cytosol] + H2O [cytosol] + Magnesium [periplasm] => ADP [cytosol] + H+ [cytosol] + Magnesium [cytosol] + Phosphate [cytosol]. Magnesium (Mg+2) ABC transporter (ubtake, periplasm) (EC 3.6.3.2), encoded by k141_1_181 or k141_7_86.
- Nitrous oxide [periplasm] <=> Nitrous oxide [cytosol]. Nitrious oxide transport (diffusion), spontaneous (no gene).
- 2 H+ [periplasm] + Sodium [cytosol] => 2 H+ [cytosol] + Sodium [periplasm]. Sodium proton antiporter (H:NA is 2) (periplasm), encoded by k141_1_147.
- H+ [periplasm] + Sodium [cytosol] => H+ [cytosol] + Sodium [periplasm]. Sodium transport out via proton antiport (cytoplasm to periplasm), encoded by k141_1_110 or k141_5_19.
- Ammonium [periplasm] <=> Ammonium [cytosol]. Ammonia reversible transport (periplasm), spontaneous (no gene).
- O2 [periplasm] <=> O2 [cytosol]. O2 transport via diffusion (periplasm), spontaneous (no gene).
- ATP [cytosol] + H2O [cytosol] + Salmochelin-S4-Fe-III [periplasm] => ADP [cytosol] + H+ [cytosol] + Phosphate [cytosol] + Salmochelin-S4-Fe-III [cytosol]. Salmochelin S4 Fe III transport via ABC system periplasm, encoded by k141_55_76 and k141_55_77.
- Reduced FMN + 2 Salmochelin-S4-Fe-III => 2 Fe2+ + FMN C17H19N4O9P + 4 H+ + 2 Salmochelin-S4 in the cytosol. Salmochelin S4 Fe III reduction Fe III unloading, no gene assigned.
- H+ [periplasm] + Salmochelin-S4 [periplasm] => H+ [cytosol] + Salmochelin-S4 [extracellular space]. Salmochelin S4 transport secretion periplasm, no gene assigned.
- H+ [periplasm] + Sulfate [periplasm] => H+ [cytosol] + Sulfate [cytosol]. Sulfate transport in via proton symport (periplasm to cytoplasm), encoded by k141_5_6.
- ATP [cytosol] + H2O [cytosol] + Sulfate [periplasm] => ADP [cytosol] + H+ [cytosol] + Phosphate [cytosol] + Sulfate [cytosol]. Sulfate transport via ABC system (periplasm) (EC 3.6.3.25), encoded by k141_32_28 or k141_59_202.
- ATP [cytosol] + H2O [cytosol] + Thiosulfate [periplasm] => ADP [cytosol] + H+ [cytosol] + Phosphate [cytosol] + Thiosulfate [cytosol]. Thiosulfate transport via ABC system (periplasm) (EC 3.6.3.25), encoded by k141_32_28 or k141_59_202.
- ATP [cytosol] + Cadmium [cytosol] + H2O [cytosol] => ADP [cytosol] + Cadmium [periplasm] + H+ [cytosol] + Phosphate [cytosol]. Cadmium (Cd+2) ABC transporter (periplasm) (EC 3.6.3.3, 3.6.3.46), encoded by k141_63_198 or k141_63_93.
- Cadmium [periplasm] => Cadmium [cytosol]. Cadmium (+2) transport in via permease (no H+), encoded by k141_1_24.
- Cadmium [cytosol] + H+ [periplasm] => Cadmium [periplasm] + H+ [cytosol]. Cadmium (Cd+2) transport out via proton antiport (periplasm), encoded by k141_63_34.
- 2 Chloride [cytosol] + H+ [periplasm] => 2 Chloride [periplasm] + H+ [cytosol]. Chloride transport out via proton antiport (2:1) (periplasm), encoded by k141_60_45.
- Chloride [periplasm] => Chloride [cytosol]. Chloride ion transport in via diffusion (periplasm), encoded by k141_60_45.
- ATP [cytosol] + Co2+ [cytosol] + H2O [cytosol] => ADP [cytosol] + Co2+ [periplasm] + H+ [cytosol] + Phosphate [cytosol]. Cobalt (Co+2) ABC transporter (periplasm), encoded by k141_60_114 or k141_63_198 or k141_63_93.
- Co2+ [periplasm] => Co2+ [cytosol]. Cobalt transport in via permease (no H+), encoded by k141_1_24 or k141_42_34.
- Co2+ [cytosol] + H+ [periplasm] => Co2+ [periplasm] + H+ [cytosol]. Cobalt (Co+2) transport out via proton antiport (periplasm), encoded by k141_63_34.
- ATP [cytosol] + Co2+ [periplasm] + H2O [cytosol] => ADP [cytosol] + Co2+ [cytosol] + H+ [cytosol] + Phosphate [cytosol]. Cobalt II transport via ABC system periplasm I, encoded by k141_60_114 or k141_63_88.
- ATP [cytosol] + Copper [cytosol] + H2O [cytosol] => ADP [cytosol] + Copper [periplasm] + H+ [cytosol] + Phosphate [cytosol]. Copper (Cu+2) ABC transporter (periplasm) (EC 3.6.3.4), encoded by k141_63_198 or k141_63_93.
- Copper [periplasm] => Copper [cytosol]. Copper transport in via permease (no H+), encoded by k141_1_24.
- ATP [cytosol] + H2O [cytosol] + Potassium [periplasm] => ADP [cytosol] + H+ [cytosol] + Potassium [cytosol] + Phosphate [cytosol]. Potassium ABC transporter (periplasm) (EC 3.6.3.10, 3.6.3.12), encoded by (k141_63_197 and k141_63_198) or (k141_63_197 and k141_63_198 and k141_63_199) or (k141_63_197 and k141_63_198 and k141_63_201).
- H+ [periplasm] + Potassium [cytosol] => H+ [cytosol] + Potassium [periplasm]. Potassium transport out via proton antiport (periplasm), encoded by k141_17_34 or k141_35_14.
- H+ [periplasm] + Potassium [periplasm] => H+ [cytosol] + Potassium [cytosol]. Potassium transport in via proton symport (periplasm), encoded by k141_38_138 or k141_7_36 or (k141_38_138 and k141_7_36).
- H+ [periplasm] + Manganese [cytosol] => H+ [cytosol] + Manganese [periplasm]. Manganese (Mn+2) transport out via proton antiport (periplasm), encoded by k141_63_34.
- Manganese [periplasm] => Manganese [cytosol]. Manganese transport in via permease (no H+), encoded by k141_1_24.
- ATP [cytosol] + H2O [cytosol] + Manganese [periplasm] => ADP [cytosol] + H+ [cytosol] + Manganese [cytosol] + Phosphate [cytosol]. Manganese Mn2 transport via ABC system periplasm (EC 3.6.3.35), encoded by k141_38_203 or k141_59_79 or (k141_38_143 and k141_38_203) or (k141_38_143 and k141_55_77).
- ATP [cytosol] + H2O [cytosol] + Nickel [cytosol] => ADP [cytosol] + H+ [cytosol] + Nickel [periplasm] + Phosphate [cytosol]. Nickle (Ni+2) ABC transporter (periplasm) (EC 3.6.3.24), encoded by k141_63_198 or k141_63_93.
- Nickel [periplasm] => Nickel [cytosol]. Nickel (+2) transport in via permease (no H+), encoded by k141_42_34.
- H+ [periplasm] + Nickel [cytosol] => H+ [cytosol] + Nickel [periplasm]. Nickle (Ni+2) transport out via proton antiport (periplasm), encoded by k141_63_34.
- ATP [cytosol] + H2O [cytosol] + Nickel [periplasm] => ADP [cytosol] + H+ [cytosol] + Nickel [cytosol] + Phosphate [cytosol]. Nickel transport via ABC system (uptake, periplasm) (EC 3.6.3.24), encoded by k141_38_227 or k141_60_114.
- ATP [cytosol] + H2O [cytosol] + Zinc [cytosol] => ADP [cytosol] + H+ [cytosol] + Phosphate [cytosol] + Zinc [periplasm]. Zinc (Zn+2) ABC transporter, efflux (periplasm) (EC 3.6.3.5), encoded by k141_63_198 or k141_63_93.
- Zinc [periplasm] => Zinc [cytosol]. Zinc transport in via permease (no H+), encoded by k141_1_24.
- H+ [periplasm] + Zinc [cytosol] => H+ [cytosol] + Zinc [periplasm]. Zinc (Zn+2) transport out via proton antiport (periplasm), encoded by k141_63_34.
- ATP [cytosol] + H2O [cytosol] + Zinc [periplasm] => ADP [cytosol] + H+ [cytosol] + Phosphate [cytosol] + Zinc [cytosol]. Zinc (Zn+2) transport via ABC system (periplasm) (EC 3.6.3.5), encoded by k141_38_203 or k141_59_79 or (k141_38_143 and k141_38_203).

Subsystem: Inorganic Ion Transport and Metabolism